A KEGG organism pathway
Organism: Chlamydia trachomatis L2b/UCH-1/proctitis (Prokaryotes > Bacteria > Chlamydiota > Chlamydia)
Derived from the reference map by orthology, which does not show that the pathway is active here.

## Genes
* CTLon_0043: Type III secretion structural protein (outer membrane ring) [K03219]
* lcrE (CTLon_0340): low calcium response protein E (TTSS effector protein) [K04058]
* sctJ (CTLon_0816): type III secretion system protein, membrane component [K03222]
* sctR (CTLon_0819): type III secretion system, membrane protein [K03226]
* sctS (CTLon_0820): type III secretion system, membrane protein [K03227]
* sctT (CTLon_0821): type III secretion system, membrane protein [K03228]
* sctU (CTLon_0342): type III secretion system inner membrane protein [K03229]
* lcrD (CTLon_0341): low calcium response protein D (predicted to be part of the TTSS apparatus) [K03230]
* sctN (CTLon_0038): ATP synthase (predicted TTSS protein) [K03224; EC 7.4.2.8]
* sctL (CTLon_0818): type III secretion system protein [K03223]
* gspD (CTLon_0829): general secretion pathway protein D [K02453]
* gspF (CTLon_0827): general secretion pathway protein F [K02455]
* gspE (CTLon_0828): general secretion pathway protein E [K02454; EC 7.4.2.8]
* secE (CTLon_0569): protein translocase subunit [K03073]
* secG (CTLon_0604): preprotein translocase [K03075]
* secY (CTLon_0767): protein translocase subunit [K03076]
* CTLon_0110: preprotein translocase [K03210]
* oxaA (CTLon_0499): inner membrane protein [K03217]
* secA (CTLon_0070): preprotein translocase subunit [K03070; EC 7.4.2.8]
* ftsY (CTLon_0192): Cell Division Protein [K03110]
* ffh (CTLon_0275): signal recognition particle, subunit FFH/SRP54 [K03106; EC 3.6.5.4]

This pathway is Bacterial secretion system - Chlamydia trachomatis L2b/UCH-1/proctitis.
KEGG pathway ctl03070
Class: Environmental Information Processing > Membrane transport
